2676752.3 (emmamglass/Gardnerella_Pangenome): Porphyrin and chlorophyll metabolism
Organism: Bifidobacteriaceae bacterium NR044
14 reactions and 14 genes.
The model file names no subsystems; reactions are grouped by the subsystem or pathway that their identifiers have in BiGG, VMH, KEGG or MetaCyc, so a group may be only a fragment of its pathway.
Identifiers like lmh:LMHCC_1455 are KEGG genes, often of other species, which seem to stand in for this genome's matching genes.

1. rxn07588 (rxn07588_c), EC 2.1.1.-, 2.1.1.132
   S-Adenosyl-L-methionine + Cobalt-precorrin 6B ⇌ Cobalt-precorrin 7 + S-Adenosyl-homocysteine + H+  (cytosol)
   Genes: lmh:LMHCC_1455

2. S-Adenosyl-L-Methionine:Cobalt-Precorrin-5B (C1)-Methyltransferase (rxn07587_c), EC 2.1.1.195
   Cobalt-precorrin 5B + S-Adenosyl-L-methionine ⇌ Cobalt-precorrin 6 + S-Adenosyl-homocysteine + H+  (cytosol)
   Genes: fpra:CG447_11805 or pth:PTH_0951

3. S-adenosyl-L-methionine:precorrin-4 C11 methyltransferase (rxn03514_c), EC 2.1.1.133
   Precorrin 4 + S-Adenosyl-L-methionine ⇌ Precorrin 5 + S-Adenosyl-homocysteine + H+  (cytosol)
   Genes: metz:METMT2_0447

4. Precorrin-4 C11-Methyltransferase (rxn30072_c), EC 2.1.1.133
   Cobalt-precorrin 4 + S-Adenosyl-L-methionine ⇌ Cobalt-precorrin 5 + S-Adenosyl-homocysteine  (cytosol)
   Genes: metz:METMT2_0447

5. (S)-4-Amino-5-oxopentanoate 4,5-aminomutase (rxn38136_c), EC 5.4.3.8
   L-Glutamate1-semialdehyde ⇌ 5-Aminolevulinate  (cytosol)
   Genes: ckp:ckrop_1905

6. alpha-ribazole 5-phosphate phosphatase (rxn03150_c), EC 3.1.3.73
   alpha-Ribazole 5'-phosphate + H2O → alpha-Ribazole + Phosphate  (cytosol)
   Genes: cjk:jk0669

7. Anaerobic Cobalt Chelatase (rxn37661_c), EC 4.99.1.3
   Co2+ + Sirohydrochlorin ⇌ Cobalt-precorrin 2 + 2 H+  (cytosol)
   Genes: kal:KALB_1452

8. Magnesium-protoporphyrin IX chelatase (rxn38539_c), EC 6.6.1.1
   Mg + Protoporphyrin + H2O + ATP ⇌ Mg-protoporphyrin IX + ADP + Phosphate + 3 H+  (cytosol)
   Genes: mka:MK0192 or ssan:NX02_18490

9. Coproporphyrinogen-Iii:S-Adenosyl-L-Methionine Oxidoreductase(Decarboxylating) (rxn32318_c), EC 1.3.98.3, 1.3.99.22
   CoproporphyrinogenIII + 2 S-Adenosyl-L-methionine ⇌ ProtoporphyrinogenIX + 2 5'-Deoxyadenosine + 2 CO2 + 2 L-Methionine  (cytosol)
   Genes: dfo:Dform_00671

10. adenosylcobyric acid synthase (glutamine-hydrolysing) (rxn03540_c), EC 6.3.5.10
   Adenosyl cobyrinate diamide + 4 H2O + 4 ATP + 4 L-Glutamine ⇌ Adenosylcobyric acid + 4 ADP + 4 Phosphate + 4 L-Glutamate + 4 H+  (cytosol)
   Genes: dor:Desor_2793

11. Glutamate--Trna Ligase (rxn32256_c), EC 6.1.1.17, 6.1.1.24
   tRNA-Glu + ATP + L-Glutamate ⇌ L-Glutamyl-tRNA-Glu + PPi + AMP + H+  (cytosol)
   Genes: gva:HMPREF0424_0201 or bast:BAST_1520

12. rxn11665 (rxn11665_c)
   Mg-Protoporphyrin IX 13-monomethyl ester + H2O + A ⇌ 13(1)-Hydroxy-Mg-protoporphyrin IX 13-monomethyl ester + AH2  (cytosol)
   Genes: cyj:Cyan7822_3999

13. rxn11666 (rxn11666_c)
   13(1)-Hydroxy-Mg-protoporphyrin IX 13-monomethyl ester + A ⇌ 13(1)-Oxo-Mg-protoporphyrin IX 13-monomethyl ester + AH2  (cytosol)
   Genes: cyj:Cyan7822_3999

14. rxn11667 (rxn11667_c)
   13(1)-Oxo-Mg-protoporphyrin IX 13-monomethyl ester + A ⇌ Divinylprotochlorophyllide + AH2  (cytosol)
   Genes: cyj:Cyan7822_3999